One subsystem of AGORA2 Enterococcus faecalis SF350, a genome-scale metabolic model of Enterococcus faecalis SF350, version 2.01: 3 reactions and 2 genes.

1. acetolactate decarboxylase, EC 4.1.1.5
   (S)-2-Acetolactate + H+ => (R)-Acetoin + CO2  (cytosol)
   Genes: WUG_RS04955
   MetaNetX MNXR79588

2. acetoin dehydrogenase complex, EC 2.3.1.190
   (R)-Acetoin + CoA + NAD+ <=> Acetaldehyde + Acetyl-CoA + H+ + NADH  (cytosol)
   MetaNetX MNXR9077

3. Butyrate kinase, reversible, EC 2.7.2.7
   ATP + Butyrate <=> ADP + Butanoyl phosphate  (cytosol)
   Genes: WUG_RS07170
   MetaNetX MNXR6040

Genes: WUG_RS04955, WUG_RS07170

Subsystem: Butanoate metabolism